GCA_013304445.1 (dienerlab/2026_strain_course): L-phenylalanine biosynthesis I
Organism: an organism or community that the file does not name
12 reactions and 2 genes.

reaction | equation | compartment | EC | gene rule | PMID
rxn01256_c0: Chorismate pyruvatemutase | Chorismate → Prephenate | cytosol | 5.4.99.5 | - | -
rxn01270_c0: L-arogenate:2-oxoglutarate aminotransferase | Oxaloacetate + Pretyrosine ⇌ L-Aspartate + Prephenate | cytosol | 2.6.1.1, 2.6.1.57, 2.6.1.27 | JAAITA010000003_1_197 or JAAITA010000007_1_57 | -
rxn00260_c0: L-Aspartate:2-oxoglutarate aminotransferase | 2-Oxoglutarate + L-Aspartate ⇌ L-Glutamate + Oxaloacetate | cytosol | 2.6.1.1, 2.6.1.57, 2.6.1.27 | JAAITA010000003_1_197 or JAAITA010000007_1_57 | -
rxn00483_c0: L-Tryptophan:2-oxoglutarate aminotransferase | 2-Oxoglutarate + L-Tryptophan ⇌ L-Glutamate + Indolepyruvate | cytosol | 2.6.1.1, 2.6.1.57, 2.6.1.27 | JAAITA010000003_1_197 or JAAITA010000007_1_57 | -
rxn00493_c0: L-Phenylalanine:2-oxoglutarate aminotransferase | 2-Oxoglutarate + L-Phenylalanine ⇌ L-Glutamate + Phenylpyruvate | cytosol | 2.6.1.1, 2.6.1.57, 2.6.1.27 | JAAITA010000003_1_197 or JAAITA010000007_1_57 | -
rxn00527_c0: L-Tyrosine:2-oxoglutarate aminotransferase | 2-Oxoglutarate + L-Tyrosine ⇌ L-Glutamate + p-hydroxyphenylpyruvate | cytosol | 2.6.1.1, 2.6.1.57, 2.6.1.27 | JAAITA010000003_1_197 or JAAITA010000007_1_57 | -
rxn00647_c0: L-Cysteine:2-oxoglutarate aminotransferase | 2-Oxoglutarate + L-Cysteine ⇌ L-Glutamate + Mercaptopyruvate | cytosol | 2.6.1.1, 2.6.1.57, 2.6.1.27 | JAAITA010000003_1_197 or JAAITA010000007_1_57 | -
rxn01757_c0: L-Cysteate:2-oxoglutarate aminotransferase | 2-Oxoglutarate + L-Cysteate ⇌ L-Glutamate + 3-Sulfopyruvate | cytosol | 2.6.1.1, 2.6.1.57, 2.6.1.27 | JAAITA010000003_1_197 or JAAITA010000007_1_57 | -
rxn01906_c0: 3-Sulfino-L-alanine:2-oxoglutarate aminotransferase | 2-Oxoglutarate + 3-Sulfinoalanine ⇌ L-Glutamate + 3-Sulfinopyruvate | cytosol | 2.6.1.1, 2.6.1.57, 2.6.1.27 | JAAITA010000003_1_197 or JAAITA010000007_1_57 | -
rxn01947_c0: 5-Hydroxy-L-tryptophan:2-oxoglutarate aminotransferase | 2-Oxoglutarate + 5-Hydroxy-L-tryptophan ⇌ L-Glutamate + 5-Hydroxyindolepyruvate | cytosol | 2.6.1.1, 2.6.1.57, 2.6.1.27 | JAAITA010000003_1_197 or JAAITA010000007_1_57 | -
rxn05108_c0: 2-keto-4-methylthiobutyrate transamination | L-Glutamate + 4-methylthio 2-oxobutyrate ⇌ 2-Oxoglutarate + L-Methionine | cytosol | 2.6.1.1, 2.6.1.57, 2.6.1.27 | JAAITA010000003_1_197 or JAAITA010000007_1_57 | -
rxn15507_c0: L-erythro-4-Hydroxyglutamate:2-oxoglutarate aminotransferase | 2-Oxoglutarate + (2S,4R)-2-amino-4-hydroxypentanedioate ⇌ L-Glutamate + (2R)-2-hydroxy-4-oxopentanedioate | cytosol | 2.6.1.1, 2.6.1.57, 2.6.1.27 | JAAITA010000003_1_197 or JAAITA010000007_1_57 | -

Genes: JAAITA010000003_1_197, JAAITA010000007_1_57